alpha-Linolenic acid metabolism in Thiomicrospira crunogena (strain XCL-2)
Subsystem of Path2Models BMID000000140611, a genome-scale metabolic model of Thiomicrospira crunogena (strain XCL-2). It holds 2 reactions and 1 gene.
The model assigns no subsystems; reactions are grouped by the KEGG pathway of their KEGG reaction, so a group may be only a fragment of its pathway. Arrows are two-way because the pipeline did not curate directions.

1. R07859 (MNXR48832_i), EC 3.1.1.4
   alpha-linolenate + 1-acylglycerophosphocholine ⇌ a 1,2-diacyl-sn-glycero-3-phosphocholine + H2O  (intracellular)
   Genes: Tcr_0489

2. R07860 (MNXR60536_i), EC 3.1.1.32
   2-acylglycerophosphocholine + alpha-linolenate ⇌ a 1,2-diacyl-sn-glycero-3-phosphocholine + H2O  (intracellular)
   Genes: Tcr_0489